Path2Models BMID000000141010: Aminoacyl-tRNA biosynthesis
Organism: Chlamydophila pneumoniae J138
25 reactions and 45 genes.
The model assigns no subsystems; reactions are grouped by the KEGG pathway of their KEGG reaction, so a group may be only a fragment of its pathway. Arrows are two-way because the pipeline did not curate directions.

- (6S)-5,6,7,8-tetrahydrofolate + N-formylmethionyl-tRNA(fMet) <=> 10-formyltetrahydrofolate(2-) + Met-tRNA(Met) in the intracellular. 10-Formyltetrahydrofolate:L-methionyl-tRNA N-formyltransferase (EC 2.1.2.9), encoded by CPj0649.
- H(+) + diphosphate(3-) + AMP + Met-tRNA(Met) <=> ATP + L-methionine zwitterion + tRNA(Met) in the intracellular. L-Methionine:tRNAMet ligase (AMP-forming) (EC 6.1.1.10), encoded by CPj0122 or MetaCyc_GH8N_125_MONOMER.
- H(+) + ATP + L-cysteine zwitterion + tRNA(Cys) <=> diphosphate(3-) + AMP + L-cysteinyl-tRNA(Cys) in the intracellular. L-Cysteine:tRNA(Cys) ligase (AMP-forming) (EC 6.1.1.16), encoded by CPj0932 or MetaCyc_GH8N_965_MONOMER.
- ATP + L-glutamate + tRNA(Glu) <=> diphosphate(3-) + AMP + L-glutamyl-tRNA(Glu) in the intracellular. L-glutamate:tRNA(Glu) ligase (AMP-forming) (EC 6.1.1.17, 6.1.1.24), encoded by CPj0560 or MetaCyc_GH8N_571_MONOMER.
- H2O + ATP + L-glutamine zwitterion + L-glutamyl-tRNA(Glu) <=> 2 H(+) + ADP + L-glutamate + Gln-tRNA(Gln) + phosphate in the intracellular. Glu-tRNA(Gln):L-glutamine amido-ligase(ADP-forming) (EC 6.3.5.7), encoded by CPj0002 or CPj0003 or CPj0004 or MetaCyc_GH8N_2_MONOMER or MetaCyc_GH8N_3_MONOMER or MetaCyc_GH8N_4_MONOMER.
- H(+) + diphosphate(3-) + AMP + Gln-tRNA(Gln) <=> ATP + L-glutamine zwitterion + tRNA(Gln) in the intracellular. L-Glutamine:tRNA(Gln) ligase (AMP-forming) (EC 6.1.1.18), no gene assigned.
- H2O + ATP + L-glutamine zwitterion + L-aspartyl-tRNA(Asn) <=> 2 H(+) + ADP + L-glutamate + Asn-tRNA(Asn) + phosphate in the intracellular. Asp-tRNA(Asn):L-glutamine amido-ligase (ADP-forming) (EC 6.3.5.6), encoded by CPj0002 or CPj0003 or CPj0004.
- H(+) + diphosphate(3-) + AMP + Asn-tRNA(Asn) <=> L-asparagine zwitterion + ATP + tRNA(Asn) in the intracellular. L-Asparagine:tRNA(Asn) ligase (AMP-forming) (EC 6.1.1.22), no gene assigned.
- H(+) + ATP + tRNA(Gln) + L-glutamate <=> diphosphate(3-) + AMP + L-glutamyl-tRNA(Glu) in the intracellular. L-Glutamate:tRNA(Gln) ligase (AMP-forming) (EC 6.1.1.24), no gene assigned.
- H(+) + diphosphate(3-) + AMP + L-isoleucyl-tRNA(Ile) <=> L-isoleucine zwitterion + ATP + tRNA(Ile) in the intracellular. L-Isoleucine:tRNA(Ile) ligase (AMP-forming) (EC 6.1.1.5), encoded by CPj0109 or MetaCyc_GH8N_112_MONOMER.
- H(+) + diphosphate(3-) + AMP + L-histidyl-tRNA(His) <=> L-histidine zwitterion + ATP + tRNA(His) in the intracellular. L-Histidine:tRNA(His) ligase (AMP-forming) (EC 6.1.1.21), encoded by CPj0663 or MetaCyc_GH8N_681_MONOMER.
- H(+) + diphosphate(3-) + AMP + L-phenylalanyl-tRNA(Phe) <=> ATP + tRNA(Phe) + L-phenylalanine in the intracellular. L-Phenylalanine:tRNA(Ala) ligase (AMP-forming) (EC 6.1.1.20), encoded by CPj0594 or CPj0993 or MetaCyc_GH8N_609_MONOMER or MetaCyc_GH8N_1026_MONOMER.
- 2 H(+) + diphosphate(3-) + AMP + Arg-tRNA(Arg) <=> ATP + L-argininium(1+) + tRNA(Arg) in the intracellular. L-Arginine:tRNA(Arg) ligase (AMP-forming) (EC 6.1.1.19), encoded by CPj0570 or MetaCyc_GH8N_581_MONOMER.
- H(+) + diphosphate(3-) + AMP + glycyl-tRNA(Gly) <=> glycine + ATP + tRNA(Gly) in the intracellular. glycine:tRNA(Gly) ligase (AMP-forming) (EC 6.1.1.14), encoded by CPj0946 or MetaCyc_GH8N_979_MONOMER.
- ATP + L-aspartate(1-) + tRNA(Asp) <=> diphosphate(3-) + AMP + L-aspartyl-tRNA(Asn) in the intracellular. L-Aspartate:tRNA(Asp) ligase (AMP-forming) (EC 6.1.1.12, 6.1.1.23), encoded by CPj0662 or MetaCyc_GH8N_680_MONOMER.
- H(+) + diphosphate(3-) + AMP + L-seryl-tRNA(Ser) <=> ATP + L-serine + tRNA(Ser) in the intracellular. L-Serine:tRNA(Ser) ligase (AMP-forming) (EC 6.1.1.11), encoded by CPj0870 or MetaCyc_GH8N_898_MONOMER.
- H(+) + ATP + L-serine + tRNA(Sec) <=> diphosphate(3-) + AMP + L-seryl-tRNA(Sec) in the intracellular. L-serine:tRNASec ligase (AMP-forming) (EC 6.1.1.11), encoded by CPj0870 or MetaCyc_GH8N_898_MONOMER.
- H(+) + diphosphate(3-) + AMP + L-valyl-tRNA(Val) <=> L-valine zwitterion + ATP + tRNA(Val) in the intracellular. L-Valine:tRNAVal ligase (AMP-forming) (EC 6.1.1.9), encoded by CPj0094 or MetaCyc_GH8N_97_MONOMER.
- H(+) + diphosphate(3-) + AMP + Ala-tRNA(Ala) <=> ATP + L-alanine zwitterion + tRNA(Ala) in the intracellular. L-Alanine:tRNA(Ala) ligase (AMP-forming) (EC 6.1.1.7), encoded by CPj0892 or MetaCyc_GH8N_924_MONOMER.
- H(+) + ATP + L-lysinium(1+) + MNXM95609 <=> diphosphate(3-) + AMP + L-lysyl-tRNA(Lys) in the intracellular. L-Lysine:tRNALys ligase (AMP-forming) (EC 6.1.1.6), encoded by CPj0931 or MetaCyc_GH8N_964_MONOMER.
- H(+) + diphosphate(3-) + AMP + Leu-tRNA(Leu) <=> L-leucine zwitterion + ATP + tRNA(Leu) in the intracellular. L-Leucine:tRNA(Leu) ligase (AMP-forming) (EC 6.1.1.4), encoded by CPj0153 or MetaCyc_GH8N_156_MONOMER.
- H(+) + diphosphate(3-) + AMP + L-threonyl-tRNA(Thr) <=> L-threonine zwitterion + ATP + tRNA(Thr) in the intracellular. L-Threonine:tRNA(Thr) ligase (AMP-forming) (EC 6.1.1.3), encoded by CPj0806 or MetaCyc_GH8N_833_MONOMER.
- H(+) + diphosphate(3-) + AMP + L-tryptophyl-tRNA(Trp) <=> ATP + tRNA(Trp) + L-tryptophan zwitterion in the intracellular. L-Tryptophan -tRNA(Trp) ligase (AMP-forming) (EC 6.1.1.2), encoded by CPj0802 or MetaCyc_GH8N_829_MONOMER.
- H(+) + diphosphate(3-) + AMP + L-tyrosyl-tRNA(Tyr) <=> ATP + L-tyrosine zwitterion + tRNA(Tyr) in the intracellular. L-Tyrosine:tRNA(Tyr) ligase (AMP-forming) (EC 6.1.1.1), encoded by CPj0361 or MetaCyc_GH8N_370_MONOMER.
- H(+) + diphosphate(3-) + AMP + L-prolyl-tRNA(Pro) <=> L-proline + ATP + tRNA(Pro) in the intracellular. L-proline:tRNA(Pro) ligase (AMP-forming) (EC 6.1.1.15), encoded by CPj0500 or MetaCyc_GH8N_509_MONOMER.

Genes: CPj0649, CPj0560, MetaCyc_GH8N_571_MONOMER, CPj0109, MetaCyc_GH8N_112_MONOMER, CPj0663, MetaCyc_GH8N_681_MONOMER, CPj0594, CPj0993, MetaCyc_GH8N_609_MONOMER, MetaCyc_GH8N_1026_MONOMER, CPj0570, MetaCyc_GH8N_581_MONOMER, CPj0932, MetaCyc_GH8N_965_MONOMER, CPj0946, MetaCyc_GH8N_979_MONOMER, CPj0662, MetaCyc_GH8N_680_MONOMER, CPj0870, MetaCyc_GH8N_898_MONOMER, CPj0122, MetaCyc_GH8N_125_MONOMER, CPj0094, MetaCyc_GH8N_97_MONOMER, CPj0892, MetaCyc_GH8N_924_MONOMER, CPj0931, MetaCyc_GH8N_964_MONOMER, CPj0153, MetaCyc_GH8N_156_MONOMER, CPj0806, MetaCyc_GH8N_833_MONOMER, CPj0802, MetaCyc_GH8N_829_MONOMER, CPj0361, MetaCyc_GH8N_370_MONOMER, CPj0500, MetaCyc_GH8N_509_MONOMER, CPj0002, CPj0003, CPj0004, MetaCyc_GH8N_2_MONOMER, MetaCyc_GH8N_3_MONOMER, MetaCyc_GH8N_4_MONOMER